AGORA 1.03 Corynebacterium ammoniagenes DSM 20306: Starch and sucrose metabolism
Organism: Corynebacterium ammoniagenes DSM 20306
9 reactions and 6 genes.

- Glycogen + phosphate -> D-Glucose 1-phosphate in the cytosol. glycogen phosphorylase, encoded by g.2775.peg.2213.
- 3-Phospho-D-glyceroyl phosphate + D-Glucose 1-phosphate <-> 3-Phospho-D-glycerate + Alpha-D-Glucose 1,6-bisphosphate in the cytosol. 3 phospho D glyceroyl phosphate alpha D glucose 1 phosphate 6 phosphotransferase, encoded by g.2775.peg.1329.
- D-Glucose 6-phosphate + UDPglucose -> H+ + alpha,alpha-Trehalose 6-phosphate + UDP in the cytosol. alpha,alpha-trehalose-phosphate synthase (UDP-forming) (EC 2.4.1.15), encoded by g.2775.peg.40.
- H2O + alpha,alpha-Trehalose 6-phosphate -> phosphate + Trehalose in the cytosol. trehalose-phosphatase (EC 3.1.3.12), encoded by g.2775.peg.697.
- Trehalose <-> Maltose in the cytosol. maltose trehalose isomerase (EC 5.4.99.16), encoded by g.2775.peg.1118.
- Maltose + maltotriose -> D-glucose + Maltotetraose in the cytosol. Amylomaltase (maltotriose) (EC 2.4.1.25), encoded by g.2775.peg.1649.
- Maltose + Maltotetraose -> D-glucose + maltopentaose in the cytosol. Amylomaltase (maltotetraose) (EC 2.4.1.25), encoded by g.2775.peg.1649.
- Maltose + maltopentaose -> D-glucose + Maltohexaose in the cytosol. Amylomaltase (maltopentaose) (EC 2.4.1.25), encoded by g.2775.peg.1649.
- Maltose + Maltohexaose -> D-glucose + maltoheptaose in the cytosol. Amylomaltase (maltohexaose) (EC 2.4.1.25), encoded by g.2775.peg.1649.

Genes: g.2775.peg.1649, g.2775.peg.1329, g.2775.peg.2213, g.2775.peg.1118, g.2775.peg.697, g.2775.peg.40